ecModel_batch (SysBioChalmers/EnzymeConstrained_humanModels): Reactions with no subsystem (part 4 of 5)
Organism: Homo sapiens
1888 reactions and 1888 genes.

reaction | equation | compartment | EC | gene rule | PMID
draw_prot_Q5T2R2 | 46.2608 prot_pool -> prot_Q5T2R2 | extracellular | - | PDSS1 | -
draw_prot_Q5T4B2 | 67.5914 prot_pool -> prot_Q5T4B2 | extracellular | - | CERCAM | -
draw_prot_Q5T9C9 | 44.5718 prot_pool -> prot_Q5T9C9 | extracellular | - | PIP5KL1 | -
draw_prot_Q5TAX3 | 185.164 prot_pool -> prot_Q5TAX3 | extracellular | - | TUT4 | -
draw_prot_Q5TC12 | 36.4361 prot_pool -> prot_Q5TC12 | extracellular | - | ATPAF1 | -
draw_prot_Q5TCS8 | 221.41 prot_pool -> prot_Q5TCS8 | extracellular | - | AK9 | -
draw_prot_Q5TCX8 | 113.926 prot_pool -> prot_Q5TCX8 | extracellular | - | MAP3K21 | -
draw_prot_Q5UE93 | 84.2576 prot_pool -> prot_Q5UE93 | extracellular | - | PIK3R6 | -
draw_prot_Q5VV43 | 117.762 prot_pool -> prot_Q5VV43 | extracellular | - | KIAA0319 | -
draw_prot_Q5VYS8 | 171.227 prot_pool -> prot_Q5VYS8 | extracellular | - | TUT7 | -
draw_prot_Q5W0Z9 | 42.277 prot_pool -> prot_Q5W0Z9 | extracellular | - | ZDHHC20 | -
draw_prot_Q5XG87 | 82.36 prot_pool -> prot_Q5XG87 | extracellular | - | TENT4A | -
draw_prot_Q5XPI4 | 148.514 prot_pool -> prot_Q5XPI4 | extracellular | - | RNF123 | -
draw_prot_Q63HM1 | 33.9913 prot_pool -> prot_Q63HM1 | extracellular | - | AFMID | -
draw_prot_Q63HR2 | 152.58 prot_pool -> prot_Q63HR2 | extracellular | - | TNS2 | -
draw_prot_Q643R3 | 57.2188 prot_pool -> prot_Q643R3 | extracellular | - | LPCAT4 | -
draw_prot_Q674R7 | 101.018 prot_pool -> prot_Q674R7 | extracellular | - | ATG9B | -
draw_prot_Q68CP4 | 73.2928 prot_pool -> prot_Q68CP4 | extracellular | - | HGSNAT | -
draw_prot_Q68CQ7 | 41.9349 prot_pool -> prot_Q68CQ7 | extracellular | - | GLT8D1 | -
draw_prot_Q6DT37 | 172.458 prot_pool -> prot_Q6DT37 | extracellular | - | CDC42BPG | -
draw_prot_Q6GMR7 | 58.303 prot_pool -> prot_Q6GMR7 | extracellular | - | FAAH2 | -
draw_prot_Q6GMV1 | 21.1323 prot_pool -> prot_Q6GMV1 | extracellular | - | ENSG00000189366 | -
draw_prot_Q6IA69 | 79.2842 prot_pool -> prot_Q6IA69 | extracellular | - | NADSYN1 | -
draw_prot_Q6IPT4 | 35.8916 prot_pool -> prot_Q6IPT4 | extracellular | - | CYB5R5 | -
draw_prot_Q6IS24 | 67.7504 prot_pool -> prot_Q6IS24 | extracellular | - | GALNT17 | -
draw_prot_Q6JQN1 | 118.833 prot_pool -> prot_Q6JQN1 | extracellular | - | ACAD10 | -
draw_prot_Q6NUI2 | 87.835 prot_pool -> prot_Q6NUI2 | extracellular | - | GPAT2 | -
draw_prot_Q6NVY1 | 43.4818 prot_pool -> prot_Q6NVY1 | extracellular | - | HIBCH | -
draw_prot_Q6P0Q8 | 196.435 prot_pool -> prot_Q6P0Q8 | extracellular | - | MAST2 | -
draw_prot_Q6P1A2 | 56.0343 prot_pool -> prot_Q6P1A2 | extracellular | - | LPCAT3 | -
draw_prot_Q6P1M0 | 72.0636 prot_pool -> prot_Q6P1M0 | extracellular | - | SLC27A4 | -
draw_prot_Q6P4F1 | 56.0938 prot_pool -> prot_Q6P4F1 | extracellular | - | POFUT3 | -
draw_prot_Q6P5Z2 | 99.42 prot_pool -> prot_Q6P5Z2 | extracellular | - | PKN3 | -
draw_prot_Q6P9A2 | 69.56 prot_pool -> prot_Q6P9A2 | extracellular | - | GALNT18 | -
draw_prot_Q6PCB7 | 71.1076 prot_pool -> prot_Q6PCB7 | extracellular | - | SLC27A1 | -
draw_prot_Q6PFW1 | 159.52 prot_pool -> prot_Q6PFW1 | extracellular | - | PPIP5K1 | -
draw_prot_Q6PHR2 | 53.4442 prot_pool -> prot_Q6PHR2 | extracellular | - | ULK3 | -
draw_prot_Q6PII5 | 31.5571 prot_pool -> prot_Q6PII5 | extracellular | - | HAGHL | -
draw_prot_Q6PIY7 | 56.0272 prot_pool -> prot_Q6PIY7 | extracellular | - | TENT2 | -
draw_prot_Q6PKH6 | 24.5854 prot_pool -> prot_Q6PKH6 | extracellular | - | DHRS4L2 | -
draw_prot_Q6PRD7 | 25.9594 prot_pool -> prot_Q6PRD7 | extracellular | - | CEMP1 | -
draw_prot_Q6QHC5 | 37.197 prot_pool -> prot_Q6QHC5 | extracellular | - | DEGS2 | -
draw_prot_Q6QHF9 | 70.2891 prot_pool -> prot_Q6QHF9 | extracellular | - | PAOX | -
draw_prot_Q6SA08 | 37.454 prot_pool -> prot_Q6SA08 | extracellular | - | TSSK4 | -
draw_prot_Q6UB35 | 105.789 prot_pool -> prot_Q6UB35 | extracellular | - | MTHFD1L | -
draw_prot_Q6UWM9 | 60.2538 prot_pool -> prot_Q6UWM9 | extracellular | - | UGT2A3 | -
draw_prot_Q6UWP7 | 48.9197 prot_pool -> prot_Q6UWP7 | extracellular | - | LCLAT1 | -
draw_prot_Q6UWU2 | 74.1574 prot_pool -> prot_Q6UWU2 | extracellular | - | GLB1L | -
draw_prot_Q6UX72 | 43.7511 prot_pool -> prot_Q6UX72 | extracellular | - | B3GNT9 | -
draw_prot_Q6UX98 | 30.1756 prot_pool -> prot_Q6UX98 | extracellular | - | ZDHHC24 | -
draw_prot_Q6VVX0 | 57.3587 prot_pool -> prot_Q6VVX0 | extracellular | - | CYP2R1 | -
draw_prot_Q6XPS3 | 61.1112 prot_pool -> prot_Q6XPS3 | extracellular | - | TPTE2 | -
draw_prot_Q6XQN6 | 57.578 prot_pool -> prot_Q6XQN6 | extracellular | - | NAPRT | -
draw_prot_Q6XUX3 | 105.205 prot_pool -> prot_Q6XUX3 | extracellular | - | DSTYK | -
draw_prot_Q6Y1H2 | 28.3681 prot_pool -> prot_Q6Y1H2 | extracellular | - | HACD2 | -
draw_prot_Q6YP21 | 51.3998 prot_pool -> prot_Q6YP21 | extracellular | - | KYAT3 | -
draw_prot_Q6ZMB0 | 42.7479 prot_pool -> prot_Q6ZMB0 | extracellular | - | B3GNT6 | -
draw_prot_Q6ZMG9 | 44.8894 prot_pool -> prot_Q6ZMG9 | extracellular | - | CERS6 | -
draw_prot_Q6ZNC8 | 56.5567 prot_pool -> prot_Q6ZNC8 | extracellular | - | MBOAT1 | -
draw_prot_Q6ZNR0 | 18.1617 prot_pool -> prot_Q6ZNR0 | extracellular | - | TMEM91 | -
draw_prot_Q6ZS86 | 59.1555 prot_pool -> prot_Q6ZS86 | extracellular | - | GK5 | -
draw_prot_Q6ZT21 | 49.4522 prot_pool -> prot_Q6ZT21 | extracellular | - | TMPPE | -
draw_prot_Q6ZV29 | 145.732 prot_pool -> prot_Q6ZV29 | extracellular | - | PNPLA7 | -
draw_prot_Q6ZVD8 | 146.75 prot_pool -> prot_Q6ZVD8 | extracellular | - | PHLPP2 | -
draw_prot_Q6ZWL3 | 60.7236 prot_pool -> prot_Q6ZWL3 | extracellular | - | CYP4V2 | -
draw_prot_Q709F0 | 87.2826 prot_pool -> prot_Q709F0 | extracellular | - | ACAD11 | -
draw_prot_Q75T13 | 105.382 prot_pool -> prot_Q75T13 | extracellular | - | PGAP1 | -
draw_prot_Q76I76 | 158.215 prot_pool -> prot_Q76I76 | extracellular | - | SSH2 | -
draw_prot_Q76KP1 | 116.513 prot_pool -> prot_Q76KP1 | extracellular | - | B4GALNT4 | -
draw_prot_Q7KZI7 | 87.9101 prot_pool -> prot_Q7KZI7 | extracellular | - | MARK2 | -
draw_prot_Q7KZN9 | 46.0299 prot_pool -> prot_Q7KZN9 | extracellular | - | COX15 | -
draw_prot_Q7L1S5 | 52.0543 prot_pool -> prot_Q7L1S5 | extracellular | - | CHST9 | -
draw_prot_Q7L1T6 | 59.4731 prot_pool -> prot_Q7L1T6 | extracellular | - | CYB5R4 | -
draw_prot_Q7L266 | 32.0542 prot_pool -> prot_Q7L266 | extracellular | - | ASRGL1 | -
draw_prot_Q7L5N7 | 60.2073 prot_pool -> prot_Q7L5N7 | extracellular | - | LPCAT2 | -
draw_prot_Q7L7X3 | 116.069 prot_pool -> prot_Q7L7X3 | extracellular | - | TAOK1 | -
draw_prot_Q7LFX5 | 64.9256 prot_pool -> prot_Q7LFX5 | extracellular | - | CHST15 | -
draw_prot_Q7LG56 | 40.736 prot_pool -> prot_Q7LG56 | extracellular | - | RRM2B | -
draw_prot_Q7LGA3 | 41.8808 prot_pool -> prot_Q7LGA3 | extracellular | - | HS2ST1 | -
draw_prot_Q7Z2Z2 | 125.429 prot_pool -> prot_Q7Z2Z2 | extracellular | - | EFL1 | -
draw_prot_Q7Z3B4 | 55.4347 prot_pool -> prot_Q7Z3B4 | extracellular | - | NUP54 | -
draw_prot_Q7Z4W1 | 25.9128 prot_pool -> prot_Q7Z4W1 | extracellular | - | DCXR | -
draw_prot_Q7Z5J1 | 34.2882 prot_pool -> prot_Q7Z5J1 | extracellular | - | HSD11B1L | -
draw_prot_Q86SF2 | 75.3883 prot_pool -> prot_Q86SF2 | extracellular | - | GALNT7 | -
draw_prot_Q86SG6 | 74.8058 prot_pool -> prot_Q86SG6 | extracellular | - | NEK8 | -
draw_prot_Q86SK9 | 37.6101 prot_pool -> prot_Q86SK9 | extracellular | - | SCD5 | -
draw_prot_Q86SQ9 | 38.6572 prot_pool -> prot_Q86SQ9 | extracellular | - | DHDDS | -
draw_prot_Q86SR1 | 68.9913 prot_pool -> prot_Q86SR1 | extracellular | - | GALNT10 | -
draw_prot_Q86T03 | 29.4695 prot_pool -> prot_Q86T03 | extracellular | - | PIP4P1 | -
draw_prot_Q86TP1 | 50.1993 prot_pool -> prot_Q86TP1 | extracellular | - | PRUNE1 | -
draw_prot_Q86UE8 | 87.6602 prot_pool -> prot_Q86UE8 | extracellular | - | TLK2 | -
draw_prot_Q86UL3 | 52.0706 prot_pool -> prot_Q86UL3 | extracellular | - | GPAT4 | -
draw_prot_Q86UX6 | 54.9941 prot_pool -> prot_Q86UX6 | extracellular | - | STK32C | -
draw_prot_Q86UY6 | 27.1936 prot_pool -> prot_Q86UY6 | extracellular | - | NAA40 | -
draw_prot_Q86UY8 | 63.4192 prot_pool -> prot_Q86UY8 | extracellular | - | NT5DC3 | -
draw_prot_Q86V21 | 75.1434 prot_pool -> prot_Q86V21 | extracellular | - | AACS | -
draw_prot_Q86V86 | 35.8909 prot_pool -> prot_Q86V86 | extracellular | - | PIM3 | -
draw_prot_Q86V88 | 20.1087 prot_pool -> prot_Q86V88 | extracellular | - | MDP1 | -
draw_prot_Q86VD9 | 63.4708 prot_pool -> prot_Q86VD9 | extracellular | - | PIGZ | -
draw_prot_Q86VQ6 | 70.6821 prot_pool -> prot_Q86VQ6 | extracellular | - | TXNRD3 | -
draw_prot_Q86VZ5 | 49.2072 prot_pool -> prot_Q86VZ5 | extracellular | - | SGMS1 | -
draw_prot_Q86WK7 | 55.2493 prot_pool -> prot_Q86WK7 | extracellular | - | AMIGO3 | -
draw_prot_Q86X52 | 91.7836 prot_pool -> prot_Q86X52 | extracellular | - | CHSY1 | -
draw_prot_Q86XF0 | 21.6198 prot_pool -> prot_Q86XF0 | extracellular | - | DHFR2 | -
draw_prot_Q86XI6 | 32.6948 prot_pool -> prot_Q86XI6 | extracellular | - | PPP1R3B | -
draw_prot_Q86XP0 | 91.9516 prot_pool -> prot_Q86XP0 | extracellular | - | PLA2G4D | -
draw_prot_Q86XP1 | 134.864 prot_pool -> prot_Q86XP1 | extracellular | - | DGKH | -
draw_prot_Q86Y07 | 58.1398 prot_pool -> prot_Q86Y07 | extracellular | - | VRK2 | -
draw_prot_Q86Y39 | 14.8519 prot_pool -> prot_Q86Y39 | extracellular | - | NDUFA11 | -
draw_prot_Q86Y97 | 52.1128 prot_pool -> prot_Q86Y97 | extracellular | - | KMT5C | -
draw_prot_Q86YH6 | 44.1283 prot_pool -> prot_Q86YH6 | extracellular | - | PDSS2 | -
draw_prot_Q86YN1 | 27.0304 prot_pool -> prot_Q86YN1 | extracellular | - | DOLPP1 | -
draw_prot_Q86YV5 | 149.623 prot_pool -> prot_Q86YV5 | extracellular | - | PRAG1 | -
draw_prot_Q86Z02 | 130.842 prot_pool -> prot_Q86Z02 | extracellular | - | HIPK1 | -
draw_prot_Q8IU85 | 42.9134 prot_pool -> prot_Q8IU85 | extracellular | - | CAMK1D | -
draw_prot_Q8IUH4 | 70.86 prot_pool -> prot_Q8IUH4 | extracellular | - | ZDHHC13 | -
draw_prot_Q8IUH5 | 72.6391 prot_pool -> prot_Q8IUH5 | extracellular | - | ZDHHC17 | -
draw_prot_Q8IUZ5 | 49.7101 prot_pool -> prot_Q8IUZ5 | extracellular | - | PHYKPL | -
draw_prot_Q8IV08 | 54.7049 prot_pool -> prot_Q8IV08 | extracellular | - | PLD3 | -
draw_prot_Q8IV16 | 19.8058 prot_pool -> prot_Q8IV16 | extracellular | - | GPIHBP1 | -
draw_prot_Q8IV63 | 52.8808 prot_pool -> prot_Q8IV63 | extracellular | - | VRK3 | -
draw_prot_Q8IVH4 | 46.5379 prot_pool -> prot_Q8IVH4 | extracellular | - | ENSG00000151611 | -
draw_prot_Q8IVH8 | 101.315 prot_pool -> prot_Q8IVH8 | extracellular | - | MAP4K3 | -
draw_prot_Q8IVQ6 | 31.3849 prot_pool -> prot_Q8IVQ6 | extracellular | - | ZDHHC21 | -
draw_prot_Q8IVS2 | 42.9612 prot_pool -> prot_Q8IVS2 | extracellular | - | MCAT | -
draw_prot_Q8IVS8 | 55.2524 prot_pool -> prot_Q8IVS8 | extracellular | - | GLYCTK | -
draw_prot_Q8IVW4 | 67.513 prot_pool -> prot_Q8IVW4 | extracellular | - | CDKL3 | -
draw_prot_Q8IW41 | 54.22 prot_pool -> prot_Q8IW41 | extracellular | - | MAPKAPK5 | -
draw_prot_Q8IWU2 | 164.899 prot_pool -> prot_Q8IWU2 | extracellular | - | LMTK2 | -
draw_prot_Q8IWX5 | 44.7403 prot_pool -> prot_Q8IWX5 | extracellular | - | SGPP2 | -
draw_prot_Q8IX04 | 52.2635 prot_pool -> prot_Q8IX04 | extracellular | - | UEVLD | -
draw_prot_Q8IXJ6 | 43.1818 prot_pool -> prot_Q8IXJ6 | extracellular | - | SIRT2 | -
draw_prot_Q8IXW5 | 69.508 prot_pool -> prot_Q8IXW5 | extracellular | - | RPAP2 | -
draw_prot_Q8IY17 | 149.994 prot_pool -> prot_Q8IY17 | extracellular | - | PNPLA6 | -
draw_prot_Q8IY26 | 32.1936 prot_pool -> prot_Q8IY26 | extracellular | - | PLPP6 | -
draw_prot_Q8IYP9 | 45.9826 prot_pool -> prot_Q8IYP9 | extracellular | - | ZDHHC23 | -
draw_prot_Q8IYT8 | 112.694 prot_pool -> prot_Q8IYT8 | extracellular | - | ULK2 | -
draw_prot_Q8IZ52 | 85.4668 prot_pool -> prot_Q8IZ52 | extracellular | - | CHPF | -
draw_prot_Q8IZD2 | 204.963 prot_pool -> prot_Q8IZD2 | extracellular | - | KMT2E | -
draw_prot_Q8IZN3 | 53.3881 prot_pool -> prot_Q8IZN3 | extracellular | - | ZDHHC14 | -
draw_prot_Q8IZV5 | 38.087 prot_pool -> prot_Q8IZV5 | extracellular | - | RDH10 | -
draw_prot_Q8N0V5 | 45.8729 prot_pool -> prot_Q8N0V5 | extracellular | - | GCNT2 | -
draw_prot_Q8N0W3 | 117.622 prot_pool -> prot_Q8N0W3 | extracellular | - | FCSK | -
draw_prot_Q8N0X4 | 37.3591 prot_pool -> prot_Q8N0X4 | extracellular | - | CLYBL | -
draw_prot_Q8N142 | 50.2078 prot_pool -> prot_Q8N142 | extracellular | - | ADSS1 | -
draw_prot_Q8N1F7 | 93.4875 prot_pool -> prot_Q8N1F7 | extracellular | - | NUP93 | -
draw_prot_Q8N1Q1 | 29.4429 prot_pool -> prot_Q8N1Q1 | extracellular | - | CA13 | -
draw_prot_Q8N2A8 | 28.2724 prot_pool -> prot_Q8N2A8 | extracellular | - | PLD6 | -
draw_prot_Q8N2K0 | 45.0964 prot_pool -> prot_Q8N2K0 | extracellular | - | ABHD12 | -
draw_prot_Q8N335 | 38.4183 prot_pool -> prot_Q8N335 | extracellular | - | GPD1L | -
draw_prot_Q8N3E9 | 89.2578 prot_pool -> prot_Q8N3E9 | extracellular | - | PLCD3 | -
draw_prot_Q8N3J5 | 40.9971 prot_pool -> prot_Q8N3J5 | extracellular | - | PPM1K | -
draw_prot_Q8N4A0 | 66.6652 prot_pool -> prot_Q8N4A0 | extracellular | - | GALNT4 | -
draw_prot_Q8N4C8 | 149.821 prot_pool -> prot_Q8N4C8 | extracellular | - | MINK1 | -
draw_prot_Q8N4L2 | 28.0809 prot_pool -> prot_Q8N4L2 | extracellular | - | PIP4P2 | -
draw_prot_Q8N4Q0 | 40.14 prot_pool -> prot_Q8N4Q0 | extracellular | - | PTGR3 | -
draw_prot_Q8N4T0 | 51.0074 prot_pool -> prot_Q8N4T0 | extracellular | - | CPA6 | -
draw_prot_Q8N4T8 | 25.3011 prot_pool -> prot_Q8N4T8 | extracellular | - | CBR4 | -
draw_prot_Q8N568 | 83.605 prot_pool -> prot_Q8N568 | extracellular | - | DCLK2 | -
draw_prot_Q8N5B7 | 45.7517 prot_pool -> prot_Q8N5B7 | extracellular | - | CERS5 | -
draw_prot_Q8N5D6 | 40.1269 prot_pool -> prot_Q8N5D6 | extracellular | - | GBGT1 | -
draw_prot_Q8N5M1 | 32.7721 prot_pool -> prot_Q8N5M1 | extracellular | - | ATPAF2 | -
draw_prot_Q8N5S9 | 55.735 prot_pool -> prot_Q8N5S9 | extracellular | - | CAMKK1 | -
draw_prot_Q8N6G5 | 62.5715 prot_pool -> prot_Q8N6G5 | extracellular | - | CSGALNACT2 | -
draw_prot_Q8N6T7 | 39.1187 prot_pool -> prot_Q8N6T7 | extracellular | - | SIRT6 | -
draw_prot_Q8N961 | 113.656 prot_pool -> prot_Q8N961 | extracellular | - | ABTB2 | -
draw_prot_Q8NB16 | 54.4785 prot_pool -> prot_Q8NB16 | extracellular | - | MLKL | -
draw_prot_Q8NB49 | 129.476 prot_pool -> prot_Q8NB49 | extracellular | - | ATP11C | -
draw_prot_Q8NBJ5 | 71.6357 prot_pool -> prot_Q8NBJ5 | extracellular | - | COLGALT1 | -
draw_prot_Q8NBL1 | 46.1887 prot_pool -> prot_Q8NBL1 | extracellular | - | POGLUT1 | -
draw_prot_Q8NBM4 | 38.9633 prot_pool -> prot_Q8NBM4 | extracellular | - | UBAC2 | -
draw_prot_Q8NBN7 | 35.9319 prot_pool -> prot_Q8NBN7 | extracellular | - | RDH13 | -
draw_prot_Q8NBQ5 | 32.9354 prot_pool -> prot_Q8NBQ5 | extracellular | - | HSD17B11 | -
draw_prot_Q8NBZ7 | 47.5763 prot_pool -> prot_Q8NBZ7 | extracellular | - | UXS1 | -
draw_prot_Q8NCC3 | 46.6573 prot_pool -> prot_Q8NCC3 | extracellular | - | PLA2G15 | -
draw_prot_Q8NCE2 | 72.2028 prot_pool -> prot_Q8NCE2 | extracellular | - | MTMR14 | -
draw_prot_Q8NCG7 | 73.7317 prot_pool -> prot_Q8NCG7 | extracellular | - | DAGLB | -
draw_prot_Q8NCH0 | 42.9969 prot_pool -> prot_Q8NCH0 | extracellular | - | CHST14 | -
draw_prot_Q8NCJ5 | 49.6935 prot_pool -> prot_Q8NCJ5 | extracellular | - | SPRYD3 | -
draw_prot_Q8NCL4 | 71.1579 prot_pool -> prot_Q8NCL4 | extracellular | - | GALNT6 | -
draw_prot_Q8NCR0 | 56.7031 prot_pool -> prot_Q8NCR0 | extracellular | - | B3GALNT2 | -
draw_prot_Q8NE62 | 65.358 prot_pool -> prot_Q8NE62 | extracellular | - | CHDH | -
draw_prot_Q8NEB5 | 29.4841 prot_pool -> prot_Q8NEB5 | extracellular | - | PLPP5 | -
draw_prot_Q8NEB9 | 101.548 prot_pool -> prot_Q8NEB9 | extracellular | - | PIK3C3 | -
draw_prot_Q8NEY4 | 48.7582 prot_pool -> prot_Q8NEY4 | extracellular | - | ATP6V1C2 | -
draw_prot_Q8NEZ4 | 541.367 prot_pool -> prot_Q8NEZ4 | extracellular | - | KMT2C | -
draw_prot_Q8NF37 | 59.151 prot_pool -> prot_Q8NF37 | extracellular | - | LPCAT1 | -
draw_prot_Q8NFF5 | 65.265 prot_pool -> prot_Q8NFF5 | extracellular | - | FLAD1 | -
draw_prot_Q8NFH3 | 42.1504 prot_pool -> prot_Q8NFH3 | extracellular | - | NUP43 | -
draw_prot_Q8NFH4 | 36.7072 prot_pool -> prot_Q8NFH4 | extracellular | - | NUP37 | -
draw_prot_Q8NFH5 | 34.7737 prot_pool -> prot_Q8NFH5 | extracellular | - | NUP35 | -
draw_prot_Q8NFI3 | 83.9861 prot_pool -> prot_Q8NFI3 | extracellular | - | ENGASE | -
draw_prot_Q8NFU5 | 47.2212 prot_pool -> prot_Q8NFU5 | extracellular | - | IPMK | -
draw_prot_Q8NFW8 | 48.3788 prot_pool -> prot_Q8NFW8 | extracellular | - | CMAS | -
draw_prot_Q8TAS1 | 46.5459 prot_pool -> prot_Q8TAS1 | extracellular | - | UHMK1 | -
draw_prot_Q8TBE9 | 27.8128 prot_pool -> prot_Q8TBE9 | extracellular | - | NANP | -
draw_prot_Q8TBF5 | 28.7883 prot_pool -> prot_Q8TBF5 | extracellular | - | PIGX | -
draw_prot_Q8TBX8 | 47.2994 prot_pool -> prot_Q8TBX8 | extracellular | - | PIP4K2C | -
draw_prot_Q8TC12 | 35.3859 prot_pool -> prot_Q8TC12 | extracellular | - | RDH11 | -
draw_prot_Q8TCD5 | 23.3826 prot_pool -> prot_Q8TCD5 | extracellular | - | NT5C | -
draw_prot_Q8TCD6 | 27.7686 prot_pool -> prot_Q8TCD6 | extracellular | - | PHOSPHO2 | -
draw_prot_Q8TCG2 | 54.7437 prot_pool -> prot_Q8TCG2 | extracellular | - | PI4K2B | -
draw_prot_Q8TCJ2 | 93.6733 prot_pool -> prot_Q8TCJ2 | extracellular | - | STT3B | -
draw_prot_Q8TCT0 | 59.9769 prot_pool -> prot_Q8TCT0 | extracellular | - | CERK | -
draw_prot_Q8TD08 | 59.832 prot_pool -> prot_Q8TD08 | extracellular | - | MAPK15 | -
draw_prot_Q8TD19 | 107.167 prot_pool -> prot_Q8TD19 | extracellular | - | NEK9 | -
draw_prot_Q8TD30 | 57.9031 prot_pool -> prot_Q8TD30 | extracellular | - | GPT2 | -
draw_prot_Q8TDQ7 | 31.0843 prot_pool -> prot_Q8TDQ7 | extracellular | - | GNPDA2 | -
draw_prot_Q8TDR2 | 58.051 prot_pool -> prot_Q8TDR2 | extracellular | - | STK35 | -
draw_prot_Q8TDX7 | 34.5507 prot_pool -> prot_Q8TDX7 | extracellular | - | NEK7 | -
draw_prot_Q8TE04 | 64.3388 prot_pool -> prot_Q8TE04 | extracellular | - | PANK1 | -
draw_prot_Q8TE77 | 72.9951 prot_pool -> prot_Q8TE77 | extracellular | - | SSH3 | -
draw_prot_Q8TE99 | 55.2394 prot_pool -> prot_Q8TE99 | extracellular | - | PXYLP1 | -
draw_prot_Q8TEK3 | 184.852 prot_pool -> prot_Q8TEK3 | extracellular | - | DOT1L | -
draw_prot_Q8TEM1 | 205.11 prot_pool -> prot_Q8TEM1 | extracellular | - | NUP210 | -
draw_prot_Q8TEQ8 | 118.698 prot_pool -> prot_Q8TEQ8 | extracellular | - | PIGO | -
draw_prot_Q8TET4 | 104.333 prot_pool -> prot_Q8TET4 | extracellular | - | GANC | -
draw_prot_Q8WTS1 | 39.0953 prot_pool -> prot_Q8WTS1 | extracellular | - | ABHD5 | -
draw_prot_Q8WTS6 | 40.7203 prot_pool -> prot_Q8WTS6 | extracellular | - | ENSG00000145391 | -
draw_prot_Q8WUD6 | 45.0966 prot_pool -> prot_Q8WUD6 | extracellular | - | CHPT1 | -
draw_prot_Q8WUK0 | 22.8434 prot_pool -> prot_Q8WUK0 | extracellular | - | PTPMT1 | -
draw_prot_Q8WUM0 | 128.978 prot_pool -> prot_Q8WUM0 | extracellular | - | NUP133 | -
draw_prot_Q8WUS8 | 44.2834 prot_pool -> prot_Q8WUS8 | extracellular | - | SDR42E1 | -
draw_prot_Q8WUY8 | 21.6503 prot_pool -> prot_Q8WUY8 | extracellular | - | NAT14 | -
draw_prot_Q8WVB3 | 53.7894 prot_pool -> prot_Q8WVB3 | extracellular | - | HEXD | -
draw_prot_Q8WVQ1 | 44.8391 prot_pool -> prot_Q8WVQ1 | extracellular | - | CANT1 | -
draw_prot_Q8WVX9 | 59.3561 prot_pool -> prot_Q8WVX9 | extracellular | - | FAR1 | -
draw_prot_Q8WVY7 | 36.8042 prot_pool -> prot_Q8WVY7 | extracellular | - | UBLCP1 | -
draw_prot_Q8WWY3 | 55.4555 prot_pool -> prot_Q8WWY3 | extracellular | - | PRPF31 | -
draw_prot_Q8WXE1 | 85.8373 prot_pool -> prot_Q8WXE1 | extracellular | - | ENSG00000164053 | -
draw_prot_Q8WXQ8 | 49.0354 prot_pool -> prot_Q8WXQ8 | extracellular | - | CPA5 | -
draw_prot_Q8WYL5 | 115.51 prot_pool -> prot_Q8WYL5 | extracellular | - | SSH1 | -
draw_prot_Q8WYR1 | 97.347 prot_pool -> prot_Q8WYR1 | extracellular | - | PIK3R5 | -
draw_prot_Q8WZ04 | 32.1547 prot_pool -> prot_Q8WZ04 | extracellular | - | LRRC51 | -
draw_prot_Q8WZ42 | 3815.98 prot_pool -> prot_Q8WZ42 | extracellular | - | TTN | -
draw_prot_Q8WZA1 | 75.2513 prot_pool -> prot_Q8WZA1 | extracellular | - | POMGNT1 | -
draw_prot_Q92185 | 40.5187 prot_pool -> prot_Q92185 | extracellular | - | ST8SIA1 | -
draw_prot_Q92187 | 41.2946 prot_pool -> prot_Q92187 | extracellular | - | ST8SIA4 | -
draw_prot_Q92506 | 26.9736 prot_pool -> prot_Q92506 | extracellular | - | HSD17B8 | -
draw_prot_Q92521 | 65.0558 prot_pool -> prot_Q92521 | extracellular | - | PIGB | -
draw_prot_Q92523 | 87.8005 prot_pool -> prot_Q92523 | extracellular | - | CPT1B | -
draw_prot_Q92535 | 33.5822 prot_pool -> prot_Q92535 | extracellular | - | PIGC | -
draw_prot_Q92539 | 99.3984 prot_pool -> prot_Q92539 | extracellular | - | LPIN2 | -
draw_prot_Q92551 | 50.2352 prot_pool -> prot_Q92551 | extracellular | - | IP6K1 | -
draw_prot_Q92562 | 103.634 prot_pool -> prot_Q92562 | extracellular | - | FIG4 | -
draw_prot_Q92569 | 54.4478 prot_pool -> prot_Q92569 | extracellular | - | PIK3R3 | -
draw_prot_Q92604 | 43.0889 prot_pool -> prot_Q92604 | extracellular | - | LPGAT1 | -
draw_prot_Q92621 | 227.92 prot_pool -> prot_Q92621 | extracellular | - | NUP205 | -
draw_prot_Q92626 | 165.273 prot_pool -> prot_Q92626 | extracellular | - | PXDN | -
draw_prot_Q92630 | 66.6512 prot_pool -> prot_Q92630 | extracellular | - | DYRK2 | -
draw_prot_Q92643 | 45.2514 prot_pool -> prot_Q92643 | extracellular | - | PIGK | -
draw_prot_Q92685 | 50.126 prot_pool -> prot_Q92685 | extracellular | - | ALG3 | -
draw_prot_Q92729 | 162.422 prot_pool -> prot_Q92729 | extracellular | - | PTPRU | -
draw_prot_Q92781 | 34.9786 prot_pool -> prot_Q92781 | extracellular | - | RDH5 | -
draw_prot_Q92800 | 85.2702 prot_pool -> prot_Q92800 | extracellular | - | EZH1 | -
draw_prot_Q92820 | 35.9639 prot_pool -> prot_Q92820 | extracellular | - | GGH | -
draw_prot_Q92835 | 133.291 prot_pool -> prot_Q92835 | extracellular | - | INPP5D | -
draw_prot_Q92871 | 29.7464 prot_pool -> prot_Q92871 | extracellular | - | PMM1 | -
draw_prot_Q92903 | 53.3034 prot_pool -> prot_Q92903 | extracellular | - | CDS1 | -
draw_prot_Q92918 | 91.296 prot_pool -> prot_Q92918 | extracellular | - | MAP4K1 | -
draw_prot_Q92947 | 48.1268 prot_pool -> prot_Q92947 | extracellular | - | GCDH | -
draw_prot_Q93015 | 31.4452 prot_pool -> prot_Q93015 | extracellular | - | NAA80 | -
draw_prot_Q93050 | 96.4116 prot_pool -> prot_Q93050 | extracellular | - | ATP6V0A1 | -
draw_prot_Q93063 | 82.2538 prot_pool -> prot_Q93063 | extracellular | - | EXT2 | -
draw_prot_Q93084 | 113.977 prot_pool -> prot_Q93084 | extracellular | - | ATP2A3 | -
draw_prot_Q93096 | 19.8149 prot_pool -> prot_Q93096 | extracellular | - | PTP4A1 | -
draw_prot_Q93099 | 49.9633 prot_pool -> prot_Q93099 | extracellular | - | HGD | -
draw_prot_Q93100 | 124.883 prot_pool -> prot_Q93100 | extracellular | - | PHKB | -
draw_prot_Q969F9 | 113.735 prot_pool -> prot_Q969F9 | extracellular | - | HPS3 | -
draw_prot_Q969G6 | 17.6229 prot_pool -> prot_Q969G6 | extracellular | - | RFK | -
draw_prot_Q969K7 | 23.772 prot_pool -> prot_Q969K7 | extracellular | - | TMEM54 | -
draw_prot_Q969N2 | 65.699 prot_pool -> prot_Q969N2 | extracellular | - | PIGT | -
draw_prot_Q969S9 | 86.5999 prot_pool -> prot_Q969S9 | extracellular | - | GFM2 | -
draw_prot_Q969T7 | 34.3891 prot_pool -> prot_Q969T7 | extracellular | - | NT5C3B | -
draw_prot_Q969W1 | 43.6329 prot_pool -> prot_Q969W1 | extracellular | - | ZDHHC16 | -
draw_prot_Q969X2 | 38.0674 prot_pool -> prot_Q969X2 | extracellular | - | ST6GALNAC6 | -
draw_prot_Q96A05 | 26.0743 prot_pool -> prot_Q96A05 | extracellular | - | ATP6V1E2 | -
draw_prot_Q96AB6 | 34.6769 prot_pool -> prot_Q96AB6 | extracellular | - | NTAN1 | -
draw_prot_Q96AD5 | 55.3156 prot_pool -> prot_Q96AD5 | extracellular | - | PNPLA2 | -
draw_prot_Q96AT9 | 24.9276 prot_pool -> prot_Q96AT9 | extracellular | - | RPE | -
draw_prot_Q96BR1 | 57.1075 prot_pool -> prot_Q96BR1 | extracellular | - | SGK3 | -
draw_prot_Q96BZ4 | 55.6261 prot_pool -> prot_Q96BZ4 | extracellular | - | PLD4 | -
draw_prot_Q96C23 | 37.765 prot_pool -> prot_Q96C23 | extracellular | - | GALM | -
draw_prot_Q96C36 | 33.637 prot_pool -> prot_Q96C36 | extracellular | - | PYCR2 | -
draw_prot_Q96C45 | 142.441 prot_pool -> prot_Q96C45 | extracellular | - | ULK4 | -
draw_prot_Q96CD2 | 22.395 prot_pool -> prot_Q96CD2 | extracellular | - | PPCDC | -
draw_prot_Q96CM8 | 68.1242 prot_pool -> prot_Q96CM8 | extracellular | - | ACSF2 | -
draw_prot_Q96DU7 | 75.2068 prot_pool -> prot_Q96DU7 | extracellular | - | ITPKC | -
draw_prot_Q96EB6 | 81.6805 prot_pool -> prot_Q96EB6 | extracellular | - | SIRT1 | -
draw_prot_Q96EK6 | 20.7488 prot_pool -> prot_Q96EK6 | extracellular | - | GNPNAT1 | -
draw_prot_Q96EU7 | 36.3816 prot_pool -> prot_Q96EU7 | extracellular | - | C1GALT1C1 | -
draw_prot_Q96EY8 | 27.388 prot_pool -> prot_Q96EY8 | extracellular | - | MMAB | -
draw_prot_Q96F10 | 19.1549 prot_pool -> prot_Q96F10 | extracellular | - | SAT2 | -
draw_prot_Q96F25 | 24.1504 prot_pool -> prot_Q96F25 | extracellular | - | ALG14 | -
draw_prot_Q96FL9 | 64.3199 prot_pool -> prot_Q96FL9 | extracellular | - | GALNT14 | -
draw_prot_Q96G03 | 68.2826 prot_pool -> prot_Q96G03 | extracellular | - | PGM2 | -
draw_prot_Q96G23 | 44.8757 prot_pool -> prot_Q96G23 | extracellular | - | CERS2 | -
draw_prot_Q96GA7 | 34.674 prot_pool -> prot_Q96GA7 | extracellular | - | SDSL | -
draw_prot_Q96GD0 | 31.698 prot_pool -> prot_Q96GD0 | extracellular | - | PDXP | -
draw_prot_Q96GD4 | 39.3103 prot_pool -> prot_Q96GD4 | extracellular | - | AURKB | -
draw_prot_Q96GM1 | 36.8797 prot_pool -> prot_Q96GM1 | extracellular | - | PLPPR2 | -
draw_prot_Q96GR4 | 30.8127 prot_pool -> prot_Q96GR4 | extracellular | - | ZDHHC12 | -
draw_prot_Q96GX5 | 97.3183 prot_pool -> prot_Q96GX5 | extracellular | - | MASTL | -
draw_prot_Q96GX9 | 27.125 prot_pool -> prot_Q96GX9 | extracellular | - | APIP | -
draw_prot_Q96H96 | 40.489 prot_pool -> prot_Q96H96 | extracellular | - | COQ2 | -
draw_prot_Q96HA8 | 23.6794 prot_pool -> prot_Q96HA8 | extracellular | - | NTAQ1 | -
draw_prot_Q96HD9 | 35.2406 prot_pool -> prot_Q96HD9 | extracellular | - | ACY3 | -
draw_prot_Q96HN2 | 66.7206 prot_pool -> prot_Q96HN2 | extracellular | - | AHCYL2 | -
draw_prot_Q96HS1 | 32.0043 prot_pool -> prot_Q96HS1 | extracellular | - | PGAM5 | -
draw_prot_Q96HY7 | 103.076 prot_pool -> prot_Q96HY7 | extracellular | - | DHTKD1 | -
draw_prot_Q96I15 | 48.1484 prot_pool -> prot_Q96I15 | extracellular | - | SCLY | -
draw_prot_Q96I23 | 12.6546 prot_pool -> prot_Q96I23 | extracellular | - | PYURF | -
draw_prot_Q96I99 | 46.5101 prot_pool -> prot_Q96I99 | extracellular | - | SUCLG2 | -
draw_prot_Q96IJ6 | 46.2908 prot_pool -> prot_Q96IJ6 | extracellular | - | GMPPA | -
draw_prot_Q96IX5 | 6.45747 prot_pool -> prot_Q96IX5 | extracellular | - | ATP5MK | -
draw_prot_Q96JF0 | 60.1575 prot_pool -> prot_Q96JF0 | extracellular | - | ST6GAL2 | -
draw_prot_Q96K12 | 59.4379 prot_pool -> prot_Q96K12 | extracellular | - | FAR2 | -
draw_prot_Q96KB5 | 36.0847 prot_pool -> prot_Q96KB5 | extracellular | - | PBK | -
draw_prot_Q96KP4 | 52.8779 prot_pool -> prot_Q96KP4 | extracellular | - | CNDP2 | -
draw_prot_Q96KQ7 | 132.37 prot_pool -> prot_Q96KQ7 | extracellular | - | EHMT2 | -
draw_prot_Q96L34 | 82.5191 prot_pool -> prot_Q96L34 | extracellular | - | MARK4 | -
draw_prot_Q96L58 | 37.1375 prot_pool -> prot_Q96L58 | extracellular | - | B3GALT6 | -
draw_prot_Q96L73 | 296.65 prot_pool -> prot_Q96L73 | extracellular | - | NSD1 | -
draw_prot_Q96M60 | 59.9548 prot_pool -> prot_Q96M60 | extracellular | - | FAM227B | -
draw_prot_Q96MI6 | 30.3744 prot_pool -> prot_Q96MI6 | extracellular | - | PPM1M | -
draw_prot_Q96N66 | 52.7646 prot_pool -> prot_Q96N66 | extracellular | - | MBOAT7 | -
draw_prot_Q96PD7 | 43.8303 prot_pool -> prot_Q96PD7 | extracellular | - | DGAT2 | -
draw_prot_Q96PE3 | 109.955 prot_pool -> prot_Q96PE3 | extracellular | - | INPP4A | -
draw_prot_Q96PE7 | 18.7487 prot_pool -> prot_Q96PE7 | extracellular | - | MCEE | -
draw_prot_Q96PN8 | 30.1017 prot_pool -> prot_Q96PN8 | extracellular | - | TSSK3 | -
draw_prot_Q96PY6 | 142.827 prot_pool -> prot_Q96PY6 | extracellular | - | NEK1 | -
draw_prot_Q96Q11 | 50.127 prot_pool -> prot_Q96Q11 | extracellular | - | TRNT1 | -
draw_prot_Q96Q15 | 410.497 prot_pool -> prot_Q96Q15 | extracellular | - | SMG1 | -
draw_prot_Q96RG2 | 142.928 prot_pool -> prot_Q96RG2 | extracellular | - | PASK | -
draw_prot_Q96RP9 | 83.4707 prot_pool -> prot_Q96RP9 | extracellular | - | GFM1 | -
draw_prot_Q96RQ3 | 80.4723 prot_pool -> prot_Q96RQ3 | extracellular | - | MCCC1 | -
draw_prot_Q96RQ9 | 62.8805 prot_pool -> prot_Q96RQ9 | extracellular | - | IL4I1 | -
draw_prot_Q96RR4 | 64.7455 prot_pool -> prot_Q96RR4 | extracellular | - | CAMKK2 | -
draw_prot_Q96RU7 | 39.5775 prot_pool -> prot_Q96RU7 | extracellular | - | TRIB3 | -
draw_prot_Q96S38 | 118.681 prot_pool -> prot_Q96S38 | extracellular | - | RPS6KC1 | -
draw_prot_Q96S44 | 28.1602 prot_pool -> prot_Q96S44 | extracellular | - | TP53RK | -
draw_prot_Q96S52 | 61.6558 prot_pool -> prot_Q96S52 | extracellular | - | PIGS | -
draw_prot_Q96S53 | 63.6391 prot_pool -> prot_Q96S53 | extracellular | - | TESK2 | -
draw_prot_Q96SB4 | 74.3239 prot_pool -> prot_Q96SB4 | extracellular | - | SRPK1 | -
draw_prot_Q96SL4 | 20.9958 prot_pool -> prot_Q96SL4 | extracellular | - | GPX7 | -
draw_prot_Q96SZ5 | 29.7508 prot_pool -> prot_Q96SZ5 | extracellular | - | ADO | -
draw_prot_Q96T68 | 81.8933 prot_pool -> prot_Q96T68 | extracellular | - | SETDB2 | -
draw_prot_Q99426 | 27.3252 prot_pool -> prot_Q99426 | extracellular | - | TBCB | -
draw_prot_Q99437 | 21.4061 prot_pool -> prot_Q99437 | extracellular | - | ATP6V0B | -
draw_prot_Q99447 | 43.835 prot_pool -> prot_Q99447 | extracellular | - | PCYT2 | -
draw_prot_Q99487 | 44.035 prot_pool -> prot_Q99487 | extracellular | - | PAFAH2 | -
draw_prot_Q99502 | 64.5929 prot_pool -> prot_Q99502 | extracellular | - | EYA1 | -
draw_prot_Q99504 | 62.6623 prot_pool -> prot_Q99504 | extracellular | - | EYA3 | -
draw_prot_Q99519 | 45.467 prot_pool -> prot_Q99519 | extracellular | - | NEU1 | -
draw_prot_Q99538 | 49.4107 prot_pool -> prot_Q99538 | extracellular | - | LGMN | -
draw_prot_Q99541 | 48.0749 prot_pool -> prot_Q99541 | extracellular | - | PLIN2 | -
draw_prot_Q99558 | 104.041 prot_pool -> prot_Q99558 | extracellular | - | MAP3K14 | -
draw_prot_Q99567 | 83.5412 prot_pool -> prot_Q99567 | extracellular | - | NUP88 | -
draw_prot_Q99570 | 153.102 prot_pool -> prot_Q99570 | extracellular | - | PIK3R4 | -
draw_prot_Q99638 | 42.5471 prot_pool -> prot_Q99638 | extracellular | - | RAD9A | -
draw_prot_Q99640 | 54.5212 prot_pool -> prot_Q99640 | extracellular | - | PKMYT1 | -
draw_prot_Q99643 | 18.6101 prot_pool -> prot_Q99643 | extracellular | - | SDHC | -
draw_prot_Q99683 | 154.535 prot_pool -> prot_Q99683 | extracellular | - | MAP3K5 | -
draw_prot_Q99685 | 33.2612 prot_pool -> prot_Q99685 | extracellular | - | MGLL | -
draw_prot_Q99707 | 140.526 prot_pool -> prot_Q99707 | extracellular | - | MTR | -
draw_prot_Q99714 | 26.9229 prot_pool -> prot_Q99714 | extracellular | - | HSD17B10 | -
draw_prot_Q99735 | 16.6204 prot_pool -> prot_Q99735 | extracellular | - | MGST2 | -
draw_prot_Q99755 | 62.6328 prot_pool -> prot_Q99755 | extracellular | - | PIP5K1A | -
draw_prot_Q99757 | 18.3831 prot_pool -> prot_Q99757 | extracellular | - | TXN2 | -
draw_prot_Q99759 | 70.8973 prot_pool -> prot_Q99759 | extracellular | - | MAP3K3 | -
draw_prot_Q99766 | 24.8658 prot_pool -> prot_Q99766 | extracellular | - | DMAC2L | -
draw_prot_Q99798 | 85.4246 prot_pool -> prot_Q99798 | extracellular | - | ACO2 | -
draw_prot_Q99807 | 24.2769 prot_pool -> prot_Q99807 | extracellular | - | COQ7 | -
draw_prot_Q99943 | 31.7163 prot_pool -> prot_Q99943 | extracellular | - | AGPAT1 | -
draw_prot_Q99952 | 50.4821 prot_pool -> prot_Q99952 | extracellular | - | PTPN18 | -
draw_prot_Q99986 | 45.4755 prot_pool -> prot_Q99986 | extracellular | - | VRK1 | -
draw_prot_Q99999 | 48.7638 prot_pool -> prot_Q99999 | extracellular | - | GAL3ST1 | -